Aliivibrio_salmonicida_A_NWS_MAG_00012_testmultiplegenomes (TheMEMOLab/SalmonMicrobialGenomeAtlas_SMGA): Glycerolipid metabolism
Organism: Aliivibrio salmonicida
3 reactions and 5 genes.
The model file names no subsystems; reactions are grouped by the subsystem or pathway that their identifiers have in BiGG, VMH, KEGG or MetaCyc, so a group may be only a fragment of its pathway.

reaction | equation | compartment | EC | gene rule | PMID
ATP glycerol 3 phosphotransferase | ATP + Glycerol -> H+ + ADP + Glycerol 3-phosphate | cytosol | 2.7.1.30 | Aliivibrio_salmonicida_A_NWS_MAG_00012__testmultiplegenomes.RAST.CDS.11 | -
Glycerol NAD plus oxidoreductase | NAD+ + Glycerol <-> H+ + NADH + D-Glyceraldehyde | cytosol | 1.1.1.-, 1.1.1.1, 1.1.1.21 | Aliivibrio_salmonicida_A_NWS_MAG_00012__testmultiplegenomes.RAST.CDS.1909 or Aliivibrio_salmonicida_A_NWS_MAG_00012__testmultiplegenomes.RAST.CDS.867 or Aliivibrio_salmonicida_A_NWS_MAG_00012__testmultiplegenomes.RAST.CDS.2723 | -
D Glyceraldehyde NAD plus oxidoreductase | H2O + NAD+ + D-Glyceraldehyde -> 2 H+ + NADH + glyc_R | cytosol | 1.2.1.3 | Aliivibrio_salmonicida_A_NWS_MAG_00012__testmultiplegenomes.RAST.CDS.864 | -